One subsystem of Prokaryote_Universal (emmamglass/reconstructor), a genome-scale metabolic model of an organism or community that the file does not name: 3 reactions.
The model file names no subsystems; reactions are grouped by the subsystem or pathway that their identifiers have in BiGG, VMH, KEGG or MetaCyc, so a group may be only a fragment of its pathway.

1. 2,3-Bisphospho-D-Glycerate 3-Phosphohydrolase, EC 3.1.3.80
   H2O + DPG <=> Phosphate + 2-Phospho-D-glycerate  (cytosol)

2. Mipp1, EC 3.1.3.80
   H2O + DPG <=> Phosphate + 2-Phospho-D-glycerate  (cytosol)

3. rxn40975_c
   DPG + -His- <=> 3-Phosphoglycerate + Hpr-pi-phospho-L-histidines  (cytosol)

Subsystem: Rapoport-Luebering glycolytic shunt